iEC042_1314 (pascalaldo/bigg_models_data): Transport, Inner Membrane (part 1 of 2)
Organism: an organism or community that the file does not name
323 reactions and 237 genes.

- 1,2-Diacyl-sn-glycerol (didodecanoyl, n-C12:0) [periplasm] → 1,2-Diacyl-sn-glycerol (didodecanoyl, n-C12:0) [cytosol]. 1,2 diacylglycerol transport via flipping (periplasm to cytoplasm, n-C12:0), no gene assigned.
- 1,2-Diacyl-sn-glycerol (ditetradecanoyl, n-C14:0) [periplasm] → 1,2-Diacyl-sn-glycerol (ditetradecanoyl, n-C14:0) [cytosol]. 1,2 diacylglycerol transport via flipping (periplasm to cytoplasm, n-C14:0), no gene assigned.
- 1,2-Diacyl-sn-glycerol (ditetradec-7-enoyl, n-C14:1) [periplasm] → 1,2-Diacyl-sn-glycerol (ditetradec-7-enoyl, n-C14:1) [cytosol]. 1,2 diacylglycerol transport via flipping (periplasm to cytoplasm, n-C14:1), no gene assigned.
- 1,2-Diacyl-sn-glycerol (dihexadecanoyl, n-C16:0) [periplasm] → 1,2-Diacyl-sn-glycerol (dihexadecanoyl, n-C16:0) [cytosol]. 1,2 diacylglycerol transport via flipping (periplasm to cytoplasm, n-C16:0), no gene assigned.
- 1,2-Diacyl-sn-glycerol (dihexadec-9-enoyl, n-C16:1) [periplasm] → 1,2-Diacyl-sn-glycerol (dihexadec-9-enoyl, n-C16:1) [cytosol]. 1,2 diacylglycerol transport via flipping (periplasm to cytoplasm, n-C16:1), no gene assigned.
- 1,2-Diacyl-sn-glycerol (dioctadecanoyl, n-C18:0) [periplasm] → 1,2-Diacyl-sn-glycerol (dioctadecanoyl, n-C18:0) [cytosol]. 1,2 diacylglycerol transport via flipping (periplasm to cytoplasm, n-C18:0), no gene assigned.
- 1,2-Diacyl-sn-glycerol (dioctadec-11-enoyl, n-C18:1) [periplasm] → 1,2-Diacyl-sn-glycerol (dioctadec-11-enoyl, n-C18:1) [cytosol]. 1,2 diacylglycerol transport via flipping (periplasm to cytoplasm, n-C18:1), no gene assigned.
- (R)-Propane-1,2-diol [periplasm] ⇌ (R)-Propane-1,2-diol [cytosol]. (R)-Propane-1,2-diol facilitated transport (periplasm), no gene assigned.
- (S)-Propane-1,2-diol [periplasm] ⇌ (S)-Propane-1,2-diol [cytosol]. (S)-Propane-1,2-diol facilitated transport (periplasm), no gene assigned.
- ATP [cytosol] + H2O [cytosol] + 1,4-alpha-D-glucan [periplasm] → ADP [cytosol] + 1,4-alpha-D-glucan [cytosol] + Phosphate [cytosol] + H+ [cytosol]. 1,4-alpha-D-glucan transport via ABC system (periplasm), encoded by EC042_4403 and EC042_4402 and EC042_4401 and EC042_4404.
- 2,3-diaminopropionate [periplasm] + H+ [periplasm] → 2,3-diaminopropionate [cytosol] + H+ [cytosol]. 2,3-diaminopropionate transport in via proton symport, no gene assigned.
- 2-dodecanoyl-sn-glycerol 3-phosphate [periplasm] → 2-dodecanoyl-sn-glycerol 3-phosphate [cytosol]. 2-Acyl-sn-glycero-3-phosphatidate (n-C12:0) transporter via facilitated diffusion (periplasm), encoded by EC042_3033.
- 2-tetradecanoyl-sn-glycerol 3-phosphate [periplasm] → 2-tetradecanoyl-sn-glycerol 3-phosphate [cytosol]. 2-Acyl-sn-glycero-3-phosphatidate (n-C14:0) transporter via facilitated diffusion (periplasm), encoded by EC042_3033.
- 2-tetradec-7-enoyl-sn-glycerol 3-phosphate [periplasm] → 2-tetradec-7-enoyl-sn-glycerol 3-phosphate [cytosol]. 2-Acyl-sn-glycero-3-phosphatidate (n-C14:1) transporter via facilitated diffusion (periplasm), encoded by EC042_3033.
- 2-hexadecanoyl-sn-glycerol 3-phosphate [periplasm] → 2-hexadecanoyl-sn-glycerol 3-phosphate [cytosol]. 2-Acyl-sn-glycero-3-phosphatidate (n-C16:0) transporter via facilitated diffusion (periplasm), encoded by EC042_3033.
- 2-hexadec-9-enoyl-sn-glycerol 3-phosphate [periplasm] → 2-hexadec-9-enoyl-sn-glycerol 3-phosphate [cytosol]. 2-Acyl-sn-glycero-3-phosphatidate (n-C16:1) transporter via facilitated diffusion (periplasm), encoded by EC042_3033.
- 2-octadecanoyl-sn-glycerol 3-phosphate [periplasm] → 2-octadecanoyl-sn-glycerol 3-phosphate [cytosol]. 2-Acyl-sn-glycero-3-phosphatidate (n-C18:0) transporter via facilitated diffusion (periplasm), encoded by EC042_3033.
- 2-octadec-11-enoyl-sn-glycerol 3-phosphate [periplasm] → 2-octadec-11-enoyl-sn-glycerol 3-phosphate [cytosol]. 2-Acyl-sn-glycero-3-phosphatidate (n-C18:1) transporter via facilitated diffusion (periplasm), encoded by EC042_3033.
- 2-Acyl-sn-glycero-3-phosphoethanolamine (n-C12:0) [periplasm] → 2-Acyl-sn-glycero-3-phosphoethanolamine (n-C12:0) [cytosol]. 2-Acyl-sn-glycero-3-phosphoethanolamine (n-C12:0) transporter via facilitated diffusion (periplasm), encoded by EC042_3033.
- 2-Acyl-sn-glycero-3-phosphoethanolamine (n-C14:0) [periplasm] → 2-Acyl-sn-glycero-3-phosphoethanolamine (n-C14:0) [cytosol]. 2-Acyl-sn-glycero-3-phosphoethanolamine (n-C14:0) transporter via facilitated diffusion (periplasm), encoded by EC042_3033.
- 2-Acyl-sn-glycero-3-phosphoethanolamine (n-C14:1) [periplasm] → 2-Acyl-sn-glycero-3-phosphoethanolamine (n-C14:1) [cytosol]. 2-Acyl-sn-glycero-3-phosphoethanolamine (n-C14:1) transporter via facilitated diffusion (periplasm), encoded by EC042_3033.
- 2-Acyl-sn-glycero-3-phosphoethanolamine (n-C16:0) [periplasm] → 2-Acyl-sn-glycero-3-phosphoethanolamine (n-C16:0) [cytosol]. 2-Acyl-sn-glycero-3-phosphoethanolamine (n-C16:0) transporter via facilitated diffusion (periplasm), encoded by EC042_3033.
- 2-Acyl-sn-glycero-3-phosphoethanolamine (n-C16:1) [periplasm] → 2-Acyl-sn-glycero-3-phosphoethanolamine (n-C16:1) [cytosol]. 2-Acyl-sn-glycero-3-phosphoethanolamine (n-C16:1) transporter via facilitated diffusion (periplasm), encoded by EC042_3033.
- 2-Acyl-sn-glycero-3-phosphoethanolamine (n-C18:0) [periplasm] → 2-Acyl-sn-glycero-3-phosphoethanolamine (n-C18:0) [cytosol]. 2-Acyl-sn-glycero-3-phosphoethanolamine (n-C18:0) transporter via facilitated diffusion (periplasm), encoded by EC042_3033.
- 2-Acyl-sn-glycero-3-phosphoethanolamine (n-C18:1) [periplasm] → 2-Acyl-sn-glycero-3-phosphoethanolamine (n-C18:1) [cytosol]. 2-Acyl-sn-glycero-3-phosphoethanolamine (n-C18:1) transporter via facilitated diffusion (periplasm), encoded by EC042_3033.
- 2-Acyl-sn-glycero-3-phosphoglycerol (n-C12:0) [periplasm] → 2-Acyl-sn-glycero-3-phosphoglycerol (n-C12:0) [cytosol]. 2-Acyl-sn-glycero-3-phosphoglycerol (n-C12:0) transporter via facilitated diffusion (periplasm), encoded by EC042_3033.
- 2-Acyl-sn-glycero-3-phosphoglycerol (n-C14:0) [periplasm] → 2-Acyl-sn-glycero-3-phosphoglycerol (n-C14:0) [cytosol]. 2-Acyl-sn-glycero-3-phosphoglycerol (n-C14:0) transporter via facilitated diffusion (periplasm), encoded by EC042_3033.
- 2-Acyl-sn-glycero-3-phosphoglycerol (n-C14:1) [periplasm] → 2-Acyl-sn-glycero-3-phosphoglycerol (n-C14:1) [cytosol]. 2-Acyl-sn-glycero-3-phosphoglycerol (n-C14:1) transporter via facilitated diffusion (periplasm), encoded by EC042_3033.
- 2-Acyl-sn-glycero-3-phosphoglycerol (n-C16:0) [periplasm] → 2-Acyl-sn-glycero-3-phosphoglycerol (n-C16:0) [cytosol]. 2-Acyl-sn-glycero-3-phosphoglycerol (n-C16:0) transporter via facilitated diffusion (periplasm), encoded by EC042_3033.
- 2-Acyl-sn-glycero-3-phosphoglycerol (n-C16:1) [periplasm] → 2-Acyl-sn-glycero-3-phosphoglycerol (n-C16:1) [cytosol]. 2-Acyl-sn-glycero-3-phosphoglycerol (n-C16:1) transporter via facilitated diffusion (periplasm), encoded by EC042_3033.
- 2-Acyl-sn-glycero-3-phosphoglycerol (n-C18:0) [periplasm] → 2-Acyl-sn-glycero-3-phosphoglycerol (n-C18:0) [cytosol]. 2-Acyl-sn-glycero-3-phosphoglycerol (n-C18:0) transporter via facilitated diffusion (periplasm), encoded by EC042_3033.
- 2-Acyl-sn-glycero-3-phosphoglycerol (n-C18:1) [periplasm] → 2-Acyl-sn-glycero-3-phosphoglycerol (n-C18:1) [cytosol]. 2-Acyl-sn-glycero-3-phosphoglycerol (n-C18:1) transporter via facilitated diffusion (periplasm), encoded by EC042_3033.
- 3-Hydroxypropanoate [cytosol] + H+ [cytosol] → H+ [periplasm] + 3-Hydroxypropanoate [periplasm]. 3-hydroxypropionate transport via proton symport (periplasm), no gene assigned.
- 5-Methylthio-D-ribose [cytosol] + H+ [cytosol] → H+ [periplasm] + 5-Methylthio-D-ribose [periplasm]. 5-Methylthio-D-ribose transport via proton symport (periplasm), no gene assigned.
- H+ [periplasm] + Acetoacetate [periplasm] ⇌ Acetoacetate [cytosol] + H+ [cytosol]. acetoacetate transport via proton symport  (periplasm), encoded by EC042_2464.
- Acetaldehyde [periplasm] ⇌ Acetaldehyde [cytosol]. acetaldehyde reversible transport (periplasm), spontaneous (no gene).
- N-Acetyl-D-glucosamine [periplasm] + Phosphoenolpyruvate [cytosol] → N-Acetyl-D-glucosamine 6-phosphate [cytosol] + Pyruvate [cytosol]. N-Acetyl-D-glucosamine transport via PEP:Pyr PTS  (periplasm), encoded by (EC042_2626 and EC042_1171 and EC042_2624 and EC042_2625) or (EC042_0707 and EC042_2624 and EC042_2625).
- Pyruvate [periplasm] + H+ [periplasm] ⇌ Pyruvate [cytosol] + H+ [cytosol]. pyruvate reversible transport via proton symport (periplasm), no gene assigned.
- N-Acetyl-D-mannosamine [periplasm] + Phosphoenolpyruvate [cytosol] → Pyruvate [cytosol] + N-Acetyl-D-mannosamine 6-phosphate [cytosol]. N-acetyl-D-mannosamine transport via PTS  (periplasm), encoded by EC042_1982 and EC042_1983 and EC042_1984 and EC042_2624 and EC042_2625.
- N-Acetylmuramate [periplasm] + Phosphoenolpyruvate [cytosol] → Pyruvate [cytosol] + N-acetylmuramate 6-phosphate [cytosol]. N-acetylmuramate transport via PEP:Pyr PTS (periplasm), encoded by EC042_2626 and EC042_2638 and EC042_2624 and EC042_2625.
- H+ [periplasm] + N-Acetylneuraminate [periplasm] → H+ [cytosol] + N-Acetylneuraminate [cytosol]. N-acetylneuraminate proton symport (periplasm), encoded by EC042_3508.
- O-Acetyl-L-serine [cytosol] → O-Acetyl-L-serine [periplasm]. O-Acetyl-L-serine export via facilitated transport, encoded by EC042_2784 or EC042_1666.
- H+ [periplasm] + Acetate [periplasm] ⇌ Acetate [cytosol] + H+ [cytosol]. acetate reversible transport via proton symport (periplasm), no gene assigned.
- Acetate [periplasm] + Sodium [periplasm] → Acetate [cytosol] + Sodium [cytosol]. Na+/Acetate symport (periplasm), encoded by EC042_4438.
- H+ [periplasm] + Adenine [periplasm] ⇌ H+ [cytosol] + Adenine [cytosol]. adenine transport via proton symport (reversible) (periplasm), encoded by EC042_3987 or EC042_4017.
- H+ [periplasm] + Adenosine [periplasm] → Adenosine [cytosol] + H+ [cytosol]. adenosine transport in via proton symport (periplasm), encoded by EC042_3171 or EC042_2611.
- Adenosylcobalamin [periplasm] + ATP [cytosol] + H2O [cytosol] → ADP [cytosol] + Adenosylcobalamin [cytosol] + Phosphate [cytosol] + H+ [cytosol]. Adenosylcobalamin transport via ABC system (periplasm), encoded by EC042_1878 and EC042_1876 and EC042_0158.
- H+ [periplasm] + 2-Oxoglutarate [periplasm] ⇌ 2-Oxoglutarate [cytosol] + H+ [cytosol]. 2-oxoglutarate reversible transport via symport (periplasm), encoded by EC042_2793.
- H2O [cytosol] + ATP [cytosol] + D-Alanyl-D-alanine [periplasm] → D-Alanyl-D-alanine [cytosol] + ADP [cytosol] + Phosphate [cytosol] + H+ [cytosol]. D-alanyl-D-alanine (DalaDala) transport via ABC system (periplasm), encoded by (EC042_1619 and EC042_1618 and EC042_1617 and EC042_1616 and EC042_1615) or (EC042_3850 and EC042_3849 and EC042_3848 and EC042_3847 and EC042_3846).
- L-Alanine [periplasm] + ATP [cytosol] + H2O [cytosol] → L-Alanine [cytosol] + ADP [cytosol] + Phosphate [cytosol] + H+ [cytosol]. L-alanine transport via ABC system (periplasm), encoded by EC042_3715 and EC042_3716 and EC042_3718 and EC042_3721 and EC042_3717.
- L-Alanine [periplasm] + H+ [periplasm] ⇌ L-Alanine [cytosol] + H+ [cytosol]. L-alanine reversible transport via proton symport (periplasm), no gene assigned.
- H+ [periplasm] + L-Alanine [periplasm] → L-Alanine [cytosol] + H+ [cytosol]. L-alanine transport in via proton symport (periplasm), encoded by EC042_4689.
- L-Alanine [periplasm] + Sodium [periplasm] → L-Alanine [cytosol] + Sodium [cytosol]. L-alanine transport in via sodium symport (periplasm), encoded by EC042_0008.
- Allantoin [periplasm] + H+ [periplasm] ⇌ Allantoin [cytosol] + H+ [cytosol]. allantoin transport in via proton symport (periplasm), encoded by EC042_0554.
- H2O [cytosol] + ATP [cytosol] + Aerobactin [periplasm] → ADP [cytosol] + Phosphate [cytosol] + Aerobactin [cytosol] + H+ [cytosol]. aerobactin transport via ABC system (periplasm), encoded by EC042_0153 and EC042_0151 and EC042_0152.
- Arbutin [periplasm] + Phosphoenolpyruvate [cytosol] → Arbutin 6-phosphate [cytosol] + Pyruvate [cytosol]. arbutin transport via PEP:Pyr PTS (periplasm), encoded by EC042_2908 and EC042_2624 and EC042_2625.
- Phosphoenolpyruvate [cytosol] + L-Ascorbate [periplasm] → L-ascorbate-6-phosphate [cytosol] + Pyruvate [cytosol]. L-ascorbate transport via PEP:Pyr PTS (periplasm), encoded by EC042_2624 and EC042_2625 and EC042_4676 and EC042_4675 and EC042_4674.
- ATP [cytosol] + L-Asparagine [periplasm] + H2O [cytosol] → ADP [cytosol] + Phosphate [cytosol] + H+ [cytosol] + L-Asparagine [cytosol]. L-asparagine transport via ABC system (periplasm), no gene assigned.
- H+ [periplasm] + L-Asparagine [periplasm] ⇌ H+ [cytosol] + L-Asparagine [cytosol]. L-asparagine reversible transport via proton symport (periplasm), encoded by EC042_1582.
- ATP [cytosol] + H2O [cytosol] + arsenite [cytosol] → ADP [cytosol] + Phosphate [cytosol] + arsenite [periplasm] + H+ [cytosol]. arsenite efflux via ATP hydrolysis (periplasm) (EC 3.6.3.16), encoded by EC042_3787.
- H2O [cytosol] + ATP [cytosol] + L-Aspartate [periplasm] → ADP [cytosol] + Phosphate [cytosol] + L-Aspartate [cytosol] + H+ [cytosol]. L-aspartate transport via ABC system (periplasm) (EC 3.6.3.21), encoded by EC042_0690 and EC042_0689 and EC042_0688 and EC042_0687.
- H+ [periplasm] + L-Aspartate [periplasm] ⇌ L-Aspartate [cytosol] + H+ [cytosol]. L-aspartate transport in via proton symport (periplasm) reversible, no gene assigned.
- Succinate [cytosol] + L-Aspartate [periplasm] ⇌ Succinate [periplasm] + L-Aspartate [cytosol]. succinate:aspartate antiporter (periplasm), encoded by EC042_4614 or EC042_4488 or EC042_0657. Closed in the default model.
- 2 H+ [periplasm] + Succinate [periplasm] → Succinate [cytosol] + 2 H+ [cytosol]. succinate transport via proton symport (2 H) (periplasm), encoded by EC042_3828.
- Succinate [cytosol] + Citrate [periplasm] → Citrate [cytosol] + Succinate [periplasm]. Citrate transport via succinate antiport (periplasm), encoded by EC042_0649.
- Citrate [cytosol] + H+ [periplasm] → Citrate [periplasm] + H+ [cytosol]. citrate transport out via proton antiport (periplasm), no gene assigned.
- 3 H+ [periplasm] + Succinate [periplasm] → Succinate [cytosol] + 3 H+ [cytosol]. Succintate transport via proton symport (3 H) (periplasm), encoded by EC042_4488 or EC042_4614.
- Succinate [cytosol] + H+ [periplasm] → Succinate [periplasm] + H+ [cytosol]. succinate transport out via proton antiport (periplasm), no gene assigned.
- Succinate [cytosol] + Fumarate [periplasm] ⇌ Fumarate [cytosol] + Succinate [periplasm]. succinate:fumarate antiporter (periplasm), encoded by EC042_4488 or EC042_0657 or EC042_4614. Closed in the default model.
- L-Malate [periplasm] + Succinate [cytosol] ⇌ L-Malate [cytosol] + Succinate [periplasm]. succinate:malate antiporter (periplasm), encoded by EC042_4614 or EC042_4488 or EC042_0657. Closed in the default model.
- H+ [periplasm] + L-Malate [cytosol] → L-Malate [periplasm] + H+ [cytosol]. L-malate transport out via proton antiport (periplasm), no gene assigned.
- L-Malate [periplasm] + 2 H+ [periplasm] → 2 H+ [cytosol] + L-Malate [cytosol]. Malate transport via proton symport (2 H) (periplasm), encoded by EC042_3828.
- 3 H+ [periplasm] + L-Malate [periplasm] → L-Malate [cytosol] + 3 H+ [cytosol]. Malate transport via proton symport (3 H) (periplasm), encoded by EC042_4488 or EC042_4614.
- D-tartrate [periplasm] + Succinate [cytosol] ⇌ D-tartrate [cytosol] + Succinate [periplasm]. succinate:D-tartrate antiporter (periplasm), encoded by EC042_4488. Closed in the default model.
- Succinate [cytosol] + L-tartrate [periplasm] ⇌ L-tartrate [cytosol] + Succinate [periplasm]. Tartrate/succinate antiporter (periplasm), encoded by EC042_3357.
- 2 H+ [periplasm] + L-Aspartate [periplasm] → L-Aspartate [cytosol] + 2 H+ [cytosol]. Aspartate transport via proton symport (2 H) (periplasm), encoded by EC042_3828.
- 3 H+ [periplasm] + L-Aspartate [periplasm] → L-Aspartate [cytosol] + 3 H+ [cytosol]. L-asparate transport via proton symport (3 H) (periplasm), encoded by EC042_4614 or EC042_4488.
- H+ [periplasm] + L-Aspartate [periplasm] → L-Aspartate [cytosol] + H+ [cytosol]. L-aspartate transport in via proton symport (periplasm), encoded by EC042_4448.
- beta-Alanine [periplasm] + H+ [periplasm] → beta-Alanine [cytosol] + H+ [cytosol]. beta-alanine transport in via proton symport (periplasm), encoded by EC042_4689.
- H+ [periplasm] + Biotin [periplasm] → Biotin [cytosol] + H+ [cytosol]. Biotin transport via proton symport (periplasm), no gene assigned.
- butanesulfonate [periplasm] + ATP [cytosol] + H2O [cytosol] → ADP [cytosol] + Phosphate [cytosol] + butanesulfonate [cytosol] + H+ [cytosol]. butanesulfonate transport via ABC system (periplasm), encoded by (EC042_1027 and EC042_1024 and EC042_1025) or (EC042_0399 and EC042_0400 and EC042_0401).
- H+ [periplasm] + Butyrate (n-C4:0) [periplasm] ⇌ H+ [cytosol] + Butyrate (n-C4:0) [cytosol]. Butyrate transport via proton symport, reversible (periplasm), encoded by EC042_2464.
- ATP [cytosol] + H2O [cytosol] + Cobinamide [periplasm] → Cobinamide [cytosol] + ADP [cytosol] + Phosphate [cytosol] + H+ [cytosol]. Cobinamide transport via ABC system (uptake, periplasm) (EC 3.6.3.33), encoded by EC042_1878 and EC042_1876 and EC042_0158.
- Cob(I)alamin [periplasm] + ATP [cytosol] + H2O [cytosol] → Cob(I)alamin [cytosol] + ADP [cytosol] + Phosphate [cytosol] + H+ [cytosol]. Cob(1)alamin transport via ABC system (periplasm) (EC 3.6.3.33), encoded by EC042_1878 and EC042_1876 and EC042_0158.
- Cys-Gly [periplasm] + ATP [cytosol] + H2O [cytosol] → H+ [cytosol] + ADP [cytosol] + Phosphate [cytosol] + Cys-Gly [cytosol]. L-Cysteinylglycine (Cys-Gly) transport via ABC system (periplasm), encoded by EC042_3850 and EC042_3849 and EC042_3848 and EC042_3847 and EC042_3846.
- ATP [cytosol] + Choline [periplasm] + H2O [cytosol] → Choline [cytosol] + ADP [cytosol] + Phosphate [cytosol] + H+ [cytosol]. choline transport via ABC system (periplasm), encoded by EC042_2361 and EC042_2362 and EC042_2363 and EC042_2364.
- H+ [periplasm] + Choline [periplasm] → Choline [cytosol] + H+ [cytosol]. choline transport via proton symport (periplasm), encoded by EC042_0347 or EC042_1966.
- Phosphoenolpyruvate [cytosol] + N,N'-diacetylchitobiose [periplasm] → Pyruvate [cytosol] + diacetylchitobiose-6-phosphate [cytosol]. chitobiose transport via PEP:Pyr PTS (periplasm), encoded by EC042_2625.
- CO2 [periplasm] ⇌ CO2 [cytosol]. CO2 transporter via diffusion (periplasm), spontaneous (no gene).
- ATP [cytosol] + coprogen [periplasm] + H2O [cytosol] → coprogen [cytosol] + ADP [cytosol] + Phosphate [cytosol] + H+ [cytosol]. coprogen transport via ABC system (periplasm), encoded by EC042_0153 and EC042_0151 and EC042_0152.
- L-Carnitine [periplasm] + ATP [cytosol] + H2O [cytosol] → ADP [cytosol] + Phosphate [cytosol] + L-Carnitine [cytosol] + H+ [cytosol]. L-carnitine transport via ABC system (periplasm), encoded by EC042_2875 and EC042_2876 and EC042_2877.
- H+ [periplasm] + L-Carnitine [periplasm] ⇌ L-Carnitine [cytosol] + H+ [cytosol]. L-carnitine outward transport (H+ antiport), encoded by EC042_4477.
- gamma-butyrobetaine [cytosol] + L-Carnitine [periplasm] → L-Carnitine [cytosol] + gamma-butyrobetaine [periplasm]. Carnitine/butyrobetaine antiporter (periplasm), encoded by EC042_0042.
- H+ [periplasm] + Cytosine [periplasm] → Cytosine [cytosol] + H+ [cytosol]. cytosine transport in via proton symport (periplasm), encoded by EC042_0373.
- crotonobetaine [periplasm] + ATP [cytosol] + H2O [cytosol] → ADP [cytosol] + Phosphate [cytosol] + crotonobetaine [cytosol] + H+ [cytosol]. crotonobetaine transport via ABC system (periplasm), encoded by EC042_2875 and EC042_2876 and EC042_2877.
- H+ [periplasm] + crotonobetaine [periplasm] ⇌ crotonobetaine [cytosol] + H+ [cytosol]. cronobetaine outward transport (H+ antiport), encoded by EC042_4477.
- Cyanate [periplasm] + H+ [periplasm] → Cyanate [cytosol] + H+ [cytosol]. Cyanate transport via proton symport (periplasm), encoded by EC042_0378.
- D-Cysteine [periplasm] + ATP [cytosol] + H2O [cytosol] → D-Cysteine [cytosol] + Phosphate [cytosol] + ADP [cytosol] + H+ [cytosol]. D-cysteine uptake via ABC system (periplasm), no gene assigned.
- Cytidine [periplasm] + H+ [periplasm] → Cytidine [cytosol] + H+ [cytosol]. cytidine transport in via proton symport (periplasm), encoded by EC042_2611 or EC042_3171.
- H+ [periplasm] + D-Lactate [periplasm] ⇌ D-Lactate [cytosol] + H+ [cytosol]. D-lactate transport via proton symport (periplasm), encoded by EC042_3257.
- H+ [periplasm] + Deoxyadenosine [periplasm] → Deoxyadenosine [cytosol] + H+ [cytosol]. deoxyadenosine transport in via proton symport (periplasm), encoded by EC042_3171 or EC042_2611.
- D-Alanine [periplasm] + H+ [periplasm] → D-Alanine [cytosol] + H+ [cytosol]. D-alanine transport in via proton symport (periplasm), encoded by EC042_4689.
- ATP [cytosol] + meso-2,6-Diaminoheptanedioate [periplasm] + H2O [cytosol] → ADP [cytosol] + meso-2,6-Diaminoheptanedioate [cytosol] + Phosphate [cytosol] + H+ [cytosol]. M-diaminopimelic acid ABC transport (periplasm), no gene assigned.
- H+ [periplasm] + Deoxycytidine [periplasm] → Deoxycytidine [cytosol] + H+ [cytosol]. deoxycytidine transport in via proton symport (periplasm), encoded by EC042_2611 or EC042_3171.
- H+ [periplasm] + 2-Dehydro-3-deoxy-D-gluconate [periplasm] ⇌ 2-Dehydro-3-deoxy-D-gluconate [cytosol] + H+ [cytosol]. 2-dehydro-3-deoxy-D-gluconate transport via proton symport, reversible (periplasm), encoded by EC042_4282.
- H+ [periplasm] + Deoxyguanosine [periplasm] → Deoxyguanosine [cytosol] + H+ [cytosol]. deoxyguanosine transport in via proton symport (periplasm), encoded by EC042_3171.
- Dihydroxyacetone [periplasm] ⇌ Dihydroxyacetone [cytosol]. Dihydroxyacetone transport via facilitated diffusion (periplasm), no gene assigned.
- H+ [periplasm] + Deoxyinosine [periplasm] → Deoxyinosine [cytosol] + H+ [cytosol]. deoxyinosine transport in via proton symport (periplasm), encoded by EC042_3171.
- Dimethyl sulfoxide [periplasm] ⇌ Dimethyl sulfoxide [cytosol]. Dimethyl sulfoxide transport via diffusion (periplasm), spontaneous (no gene).
- H+ [periplasm] + D-Serine [periplasm] → D-Serine [cytosol] + H+ [cytosol]. D-serine transport in via proton symport (periplasm), encoded by EC042_4689.
- Deoxyuridine [periplasm] + H+ [periplasm] → Deoxyuridine [cytosol] + H+ [cytosol]. deoxyuridine transport in via proton symport (periplasm), encoded by EC042_3171 or EC042_2611.
- Ethanolamine [periplasm] + H+ [periplasm] → H+ [cytosol] + Ethanolamine [cytosol]. ethanolamine transport in via proton symport, no gene assigned.
- ethanesulfonate [periplasm] + ATP [cytosol] + H2O [cytosol] → ethanesulfonate [cytosol] + ADP [cytosol] + Phosphate [cytosol] + H+ [cytosol]. ethanesulfonate transport via ABC system (periplasm), encoded by EC042_1027 and EC042_1024 and EC042_1025.
- Ethanol [periplasm] ⇌ Ethanol [cytosol]. ethanol reversible transport via diffusion (periplasm), spontaneous (no gene).
- 2 Phosphate [cytosol] + D-Fructose 6-phosphate [periplasm] → 2 Phosphate [periplasm] + D-Fructose 6-phosphate [cytosol]. Fructose-6-phosphate transport via phosphate antiport (periplasm), encoded by EC042_4019.
- Formaldehyde [periplasm] ⇌ Formaldehyde [cytosol]. formaldehyde transport via diffusion (periplasm), spontaneous (no gene).
- H+ [periplasm] + Enterochelin [cytosol] → H+ [cytosol] + Enterochelin [periplasm]. enterochelin transport (secretion), encoded by EC042_0629.
- H+ [periplasm] + fructoselysine [periplasm] → H+ [cytosol] + fructoselysine [cytosol]. Fructoselysine transport via proton symport (periplasm), encoded by EC042_3632.
- H+ [periplasm] + D-Fructuronate [periplasm] ⇌ H+ [cytosol] + D-Fructuronate [cytosol]. D-fructuronate transport via proton symport, reversible (periplasm), encoded by EC042_4826.
- Phosphoenolpyruvate [cytosol] + D-Fructose [periplasm] → D-Fructose 6-phosphate [cytosol] + Pyruvate [cytosol]. Fructose transport via PEP:Pyr PTS (f6p generating) (periplasm), encoded by EC042_1982 and EC042_1983 and EC042_1984 and EC042_2624 and EC042_2625.
- Phosphoenolpyruvate [cytosol] + D-Fructose [periplasm] → D-Fructose 1-phosphate [cytosol] + Pyruvate [cytosol]. D-fructose transport via PEP:Pyr PTS (periplasm), encoded by EC042_2400 and EC042_2402 and EC042_2624 and EC042_2625.
- H+ [periplasm] + L-Fucose [periplasm] ⇌ L-Fucose [cytosol] + H+ [cytosol]. L-fucose transport via proton symport (periplasm), encoded by EC042_3000.
- 2 H+ [periplasm] + Fumarate [periplasm] → Fumarate [cytosol] + 2 H+ [cytosol]. Fumarate transport via proton symport (2 H) (periplasm), encoded by EC042_3828.
- 3 H+ [periplasm] + Fumarate [periplasm] → Fumarate [cytosol] + 3 H+ [cytosol]. Fumarate transport via proton symport (3 H) (periplasm), encoded by EC042_4614 or EC042_4488 or EC042_0657.
- sn-Glycero-3-phosphocholine [periplasm] + ATP [cytosol] + H2O [cytosol] → Phosphate [cytosol] + ADP [cytosol] + sn-Glycero-3-phosphocholine [cytosol] + H+ [cytosol]. sn-glycerol-3-phosphocholine transport via ABC system (periplasm), encoded by EC042_3713 and EC042_3714 and EC042_3711 and EC042_3712.
- sn-Glycero-3-phosphoethanolamine [periplasm] + ATP [cytosol] + H2O [cytosol] → H+ [cytosol] + Phosphate [cytosol] + ADP [cytosol] + sn-Glycero-3-phosphoethanolamine [cytosol]. sn-glycerol-3-phosphoethanolamine transport via ABC system (periplasm), encoded by EC042_3713 and EC042_3714 and EC042_3711 and EC042_3712.
- Glycerophosphoglycerol [periplasm] + ATP [cytosol] + H2O [cytosol] → ADP [cytosol] + Phosphate [cytosol] + Glycerophosphoglycerol [cytosol] + H+ [cytosol]. sn-glycerol-3-phosphoglycerol transport via ABC system (periplasm), encoded by EC042_3713 and EC042_3714 and EC042_3711 and EC042_3712.
- sn-Glycero-3-phospho-1-inositol [periplasm] + ATP [cytosol] + H2O [cytosol] → H+ [cytosol] + ADP [cytosol] + Phosphate [cytosol] + sn-Glycero-3-phospho-1-inositol [cytosol]. sn-glycerol-3-phosphoethanolamine transport via ABC system (periplasm), encoded by EC042_3713 and EC042_3714 and EC042_3711 and EC042_3712.
- Glycerophosphoserine [periplasm] + ATP [cytosol] + H2O [cytosol] → H+ [cytosol] + ADP [cytosol] + Phosphate [cytosol] + Glycerophosphoserine [cytosol]. sn-glycerol-3-phosphoserine transport via ABC system (periplasm), encoded by EC042_3713 and EC042_3714 and EC042_3711 and EC042_3712.
- D-Glucose 6-phosphate [periplasm] + 2 Phosphate [cytosol] → 2 Phosphate [periplasm] + D-Glucose 6-phosphate [cytosol]. Glucose-6-phosphate transport via phosphate antiport (periplasm), encoded by EC042_4019.
- L-Galactonate [periplasm] + H+ [periplasm] → L-Galactonate [cytosol] + H+ [cytosol]. L-galactonate transport via proton symport (periplasm), encoded by EC042_4853.
- H+ [periplasm] + D-Galactonate [periplasm] → D-Galactonate [cytosol] + H+ [cytosol]. D-galactonate transport via proton symport (periplasm), encoded by EC042_4047.
- H+ [periplasm] + D-Galactarate [periplasm] ⇌ H+ [cytosol] + D-Galactarate [cytosol]. D-galactarte transport via proton symport, reversible (periplasm), encoded by EC042_2987 or EC042_3417.
- Phosphoenolpyruvate [cytosol] + Galactitol [periplasm] → Pyruvate [cytosol] + Galactitol 1-phosphate [cytosol]. Galactitol transport via PEP:Pyr PTS (periplasm), encoded by EC042_2326 and EC042_2325 and EC042_2324 and EC042_2624 and EC042_2625.
- H+ [periplasm] + D-Galacturonate [periplasm] ⇌ D-Galacturonate [cytosol] + H+ [cytosol]. D-galacturonate transport via proton symport, reversible (periplasm), encoded by EC042_3387.
- D-Galactose [periplasm] + ATP [cytosol] + H2O [cytosol] → Phosphate [cytosol] + ADP [cytosol] + D-Galactose [cytosol] + H+ [cytosol]. D-galactose transport via ABC system (periplasm) (EC 3.6.3.17), encoded by (EC042_2382 and EC042_2383 and EC042_2381) or (EC042_4709 and EC042_4706 and ytfR and EC042_4708).
- H+ [periplasm] + D-Galactose [periplasm] → D-Galactose [cytosol] + H+ [cytosol]. D-galactose transport in via proton symport (periplasm), encoded by EC042_3150.
- D-Glucosamine 6-phosphate [periplasm] + 2 Phosphate [cytosol] → 2 Phosphate [periplasm] + D-Glucosamine 6-phosphate [cytosol]. D-Glucosamine 6-phosphate transport via phosphate antiport (periplasm), encoded by EC042_4019.
- D-Glucosamine [periplasm] + Phosphoenolpyruvate [cytosol] → Pyruvate [cytosol] + D-Glucosamine 6-phosphate [cytosol]. D-glucosamine transport via PEP:Pyr PTS (periplasm), encoded by EC042_1982 and EC042_1983 and EC042_1984 and EC042_2624 and EC042_2625.
- H+ [periplasm] + D-Gluconate [periplasm] ⇌ D-Gluconate [cytosol] + H+ [cytosol]. D-gluconate transport via proton symport, reversible (periplasm), encoded by EC042_4826 or EC042_3702 or EC042_3676.
- D-Glucarate [periplasm] + H+ [periplasm] ⇌ D-Glucarate [cytosol] + H+ [cytosol]. D-glucarate transport via proton symport, reversible (periplasm), encoded by EC042_3417 or EC042_2987.
- H+ [periplasm] + D-Glucuronate [periplasm] ⇌ H+ [cytosol] + D-Glucuronate [cytosol]. D-glucuronate transport via proton symport, reversible (periplasm), encoded by EC042_4282 or EC042_3387.
- ATP [cytosol] + D-Glucose [periplasm] + H2O [cytosol] → D-Glucose [cytosol] + ADP [cytosol] + Phosphate [cytosol] + H+ [cytosol]. D-glucose transport via ABC system (periplasm) (EC 3.6.3.17), encoded by EC042_2382 and EC042_2383 and EC042_2381.
- Phosphoenolpyruvate [cytosol] + D-Glucose [periplasm] → Pyruvate [cytosol] + D-Glucose 6-phosphate [cytosol]. D-glucose transport via PEP:Pyr PTS (periplasm), encoded by (EC042_2626 and EC042_1789 and EC042_2624 and EC042_2625) or (EC042_2626 and EC042_1171 and EC042_2624 and EC042_2625) or (EC042_1982 and EC042_1983 and EC042_1984 and EC042_2624 and EC042_2625).
- H+ [periplasm] + D-Glucose [periplasm] → H+ [cytosol] + D-Glucose [cytosol]. D-glucose transport in via proton symport (periplasm), encoded by EC042_3150.
- ATP [cytosol] + H2O [cytosol] + L-Glutamine [periplasm] → L-Glutamine [cytosol] + ADP [cytosol] + Phosphate [cytosol] + H+ [cytosol]. L-glutamine transport via ABC system (periplasm) (EC 3.6.3.21), encoded by EC042_0901 and EC042_0900 and EC042_0899.
- ATP [cytosol] + H2O [cytosol] + L-Glutamate [periplasm] → ADP [cytosol] + Phosphate [cytosol] + H+ [cytosol] + L-Glutamate [cytosol]. L-glutamate transport via ABC system (periplasm) (EC 3.6.3.21), encoded by EC042_0690 and EC042_0689 and EC042_0688 and EC042_0687.
- 4-Aminobutanoate [cytosol] + L-Glutamate [periplasm] ⇌ L-Glutamate [cytosol] + 4-Aminobutanoate [periplasm]. 4-aminobutyrate/glutamate antiport (periplasm), encoded by EC042_1624.
- H+ [periplasm] + 4-Aminobutanoate [periplasm] → 4-Aminobutanoate [cytosol] + H+ [cytosol]. 4-aminobutyrate transport in via proton symport (periplasm), encoded by EC042_2860.
- H+ [periplasm] + L-Glutamate [periplasm] ⇌ L-Glutamate [cytosol] + H+ [cytosol]. L-glutamate transport via proton symport, reversible (periplasm), encoded by EC042_4448.
- Sodium [periplasm] + L-Glutamate [periplasm] → Sodium [cytosol] + L-Glutamate [cytosol]. Na+/glutamate symport (periplasm), encoded by EC042_3986.
- D-Glyceraldehyde [periplasm] ⇌ D-Glyceraldehyde [cytosol]. Glyceraldehyde facilitated diffusion (periplasm), encoded by EC042_4301.
- ATP [cytosol] + Glycine betaine [periplasm] + H2O [cytosol] → Phosphate [cytosol] + ADP [cytosol] + Glycine betaine [cytosol] + H+ [cytosol]. Glycine betaine transport via ABC system (periplasm), encoded by EC042_2361 and EC042_2362 and EC042_2363 and EC042_2364.
- H+ [periplasm] + Glycine betaine [periplasm] → Glycine betaine [cytosol] + H+ [cytosol]. Glycine betaine transport via proton symport (periplasm), encoded by EC042_1966 or EC042_4477.
- Glycerol 2-phosphate [periplasm] + ATP [cytosol] + H2O [cytosol] → Glycerol 2-phosphate [cytosol] + ADP [cytosol] + Phosphate [cytosol] + H+ [cytosol]. sn-Glycerol 2-phosphate transport via ABC system (periplasm), encoded by EC042_3713 and EC042_3714 and EC042_3711 and EC042_3712.
- Glycerol 3-phosphate [periplasm] + ATP [cytosol] + H2O [cytosol] → ADP [cytosol] + Phosphate [cytosol] + Glycerol 3-phosphate [cytosol] + H+ [cytosol]. sn-Glycerol 3-phosphate transport via ABC system (periplasm) (EC 3.6.3.20), encoded by EC042_3713 and EC042_3714 and EC042_3711 and EC042_3712.
- Glycerol 3-phosphate [periplasm] + Phosphate [cytosol] → Glycerol 3-phosphate [cytosol] + Phosphate [periplasm]. Glycerol-3-phosphate : phosphate antiporter (periplasm), encoded by EC042_2483.
- H+ [periplasm] + (R)-Glycerate [periplasm] ⇌ H+ [cytosol] + (R)-Glycerate [cytosol]. D-glycerate transport via proton symport, reversible (periplasm), encoded by EC042_2987 or EC042_3417.
- Glycolate [periplasm] + H+ [periplasm] ⇌ H+ [cytosol] + Glycolate [cytosol]. glycolate transport via proton symport, reversible (periplasm), encoded by EC042_3257.
- Glycolate [periplasm] + Sodium [periplasm] → Sodium [cytosol] + Glycolate [cytosol]. glycolate transport via sodium symport (periplasm), encoded by EC042_4438.
- Glycerol [cytosol] ⇌ Glycerol [periplasm]. glycerol transport via channel (periplasm), encoded by EC042_4301 (can also be spontaneous).
- H+ [periplasm] + Glycine [periplasm] → H+ [cytosol] + Glycine [cytosol]. glycine transport in via proton symport (periplasm), encoded by EC042_4689 or EC042_1966.
- H+ [periplasm] + Glycine [periplasm] ⇌ H+ [cytosol] + Glycine [cytosol]. glycine reversible transport via proton symport (periplasm), no gene assigned.
- Sodium [periplasm] + Glycine [periplasm] → Sodium [cytosol] + Glycine [cytosol]. glycine transport in via sodium symport (periplasm), encoded by EC042_0008.
- H+ [periplasm] + Guanosine [periplasm] → Guanosine [cytosol] + H+ [cytosol]. guanosine transport in via proton symport (periplasm), encoded by EC042_3171.
- H+ [periplasm] + Guanine [periplasm] → Guanine [cytosol] + H+ [cytosol]. guanine transport in via proton symport (periplasm), encoded by EC042_3987.
- Guanine [periplasm] ⇌ Guanine [cytosol]. Guanine transport via diffusion (periplasm), no gene assigned.